(10) Glutamate and glutamine metabolism in an organism or community that the file does not name
Subsystem of bacc_sp_cf (Porthmeus/MeMoMe), a genome-scale metabolic model of an organism or community that the file does not name. It holds 3 reactions.

- H+ + NADPH + NH3 + 2-Oxoglutarate => H2O + NADP + L-Glutamate in the cytosol. L-Glutamate:NADP+ oxidoreductase (deaminating) (EC 1.4.1.3, 1.4.1.4), no gene assigned.
- ATP + L-Glutamate + NH3 => H+ + ADP + Phosphate + L-Glutamine in the cytosol. L-Glutamate:ammonia ligase (ADP-forming) (EC 6.3.1.2), no gene assigned.
- H+ + NADPH + L-Glutamine + 2-Oxoglutarate => NADP + 2 L-Glutamate in the cytosol. L-Glutamate:NADP+ oxidoreductase (transaminating) (EC 1.4.1.13), no gene assigned.